Model Exported from COBRA Toolbox (LucaKristinas/msc-thesis-metabolism-to-ecology), a genome-scale metabolic model of an organism or community that the file does not name: subsystems with one or two reactions

Cysteine Metabolism
- ATP + L-Cysteine + tRNA(Cys) => AMP + Diphosphate + L-Cysteinyl-tRNA(Cys) in the cytosol. cysteinyl-tRNA synthetase (EC 6.1.1.16), encoded by I3242_01615.
- 4 ATP [cytosol] + L-Aspartate [cytosol] + Nicotinamide adenine dinucleotide phosphate [cytosol] + 2 Nicotinamide adenine dinucleotide [cytosol] + 2 L-Homoserine [cytosol] + O-Succinyl-L-homoserine [cytosol] + 4 H2O [cytosol] + Riboflavin [extracellular] + 2 L-Serine [cytosol] + L-Glutamate [cytosol] + D-Glycerate [cytosol] + Acetaldehyde [cytosol] + Glycine [cytosol] => 4 ADP [cytosol] + 2 4-Phospho-L-aspartate [cytosol] + 2 Phosphate [cytosol] + 7 H+ [cytosol] + Nicotinamide adenine dinucleotide phosphate - reduced [cytosol] + 2 Nicotinamide adenine dinucleotide - reduced [cytosol] + Succinate [cytosol] + 4 Ammonium [cytosol] + 2-Oxobutanoate [cytosol] + 3 Pyruvate [cytosol] + Riboflavin [cytosol] + 2-Oxoglutarate [cytosol] + 2 L-Threonine [cytosol]. Lumped reaction for: ASPK, ASAD, HSDx, HSK, Pseudo_Group_3, PSP_L, PSERT, SERD_L, GLYCK, CYSTS, THRAr, PGCD, THRS, THRAL, no gene assigned.

Valine, leucine isoleucine degradationValine, leucine isoleucine biosynthesis
- 2-Oxoglutarate + L-Leucine <=> L-Glutamate + 4-Methyl-2-oxopentanoate in the cytosol. leucine transaminase (EC 2.6.1.42), encoded by I3242_03975.
- 2-Oxoglutarate + L-Isoleucine + N2-Acetyl-L-ornithine + Phosphate + Nicotinamide adenine dinucleotide phosphate + N-Acetyl-L-glutamate 5-semialdehyde + ATP => (S)-3-Methyl-2-oxopentanoate + Ornithine + H+ + Nicotinamide adenine dinucleotide phosphate - reduced + 2 N-Acetyl-L-glutamyl 5-phosphate + ADP in the cytosol. Lumped reaction for: Pseudo_Group_14, AGPR, ACGK, no gene assigned.

Citrate Acid Cycle
- Nicotinamide adenine dinucleotide phosphate + Isocitrate => 2-Oxoglutarate + Nicotinamide adenine dinucleotide phosphate - reduced + CO2 in the cytosol. isocitrate dehydrogenase (NADP) (EC 1.1.1.42), encoded by I3242_05950.

Anaplerotic Reactions
- H2O + CO2 + Phosphoenolpyruvate => H+ + Phosphate + Oxaloacetate in the cytosol. phosphoenolpyruvate carboxylase (EC 4.1.1.31), encoded by I3242_00215.
- H2O + Diphosphate => H+ + 2 Phosphate in the cytosol. inorganic diphosphatase (EC 3.6.1.1), encoded by I3242_01270.

Glycolysis / Gluconeogenesis
- Nicotinamide adenine dinucleotide + L-Lactate <=> H+ + Pyruvate + Nicotinamide adenine dinucleotide - reduced in the cytosol. L-lactate dehydrogenase (EC 1.1.1.27), encoded by I3242_06735 or I3242_05770.

Starch sucrose Metabolism
- Phosphate + Sucrose <=> D-Fructose + D-Glucose 1-phosphate in the cytosol. sucrose phosphorylase (EC 2.4.1.7), encoded by I3242_00550.
- ATP + H+ + D-Glucose 1-phosphate => Diphosphate + ADPglucose in the cytosol. glucose-1-phosphate adenylyltransferase (EC 2.7.7.27), encoded by I3242_03900.

Starch sucrose MetabolismGalactose Metabolism
- H2O + Sucrose => D-Fructose + alpha-D-Glucose in the cytosol. sucrose hydrolyzing enzyme (EC 3.2.1.20, 3.2.1.26, 3.2.1.48), encoded by I3242_00580 or I3242_07015.

Fructose and Mannose Metabolism
- alpha-D-Glucose <=> D-Fructose in the cytosol. xylose isomerase (EC 5.3.1.5), encoded by I3242_08110.

Fatty Acid Metabolism
- ATP + Bicarbonate + Acetyl-CoA => ADP + H+ + Phosphate + Malonyl-CoA in the cytosol. acetyl CoA carboxylase (EC 6.4.1.2, 6.3.4.14), encoded by I3242_09045 and I3242_09040.

Nucleotide sugars Metabolism
- dTDP-4-dehydro-6-deoxy-D-glucose => dTDP-4-dehydro-6-deoxy-L-mannose in the cytosol. dTDP-4-dehydro-6-deoxy-D-glucose 3,5-epimerase (EC 5.1.3.13), encoded by I3242_09415.
- 2 H+ + alpha-D-Galactose 1-phosphate + 2 UTP + D-Glucose 1-phosphate <=> 2 Diphosphate + UDPgalactose + UDPglucose in the cytosol. Lumped reaction for: GALT, GALU, no gene assigned.

Polyketide sugar unit biosynthesis
- dTDP-4-dehydro-6-deoxy-D-glucose => dTDP-4-dehydro-6-deoxy-L-mannose in the cytosol. dTDP-4-dehydro-6-deoxy-D-glucose 3,5-epimerase (EC 5.1.3.13), encoded by I3242_09415.

Streptomycin biosynthesis
- dTDP-4-dehydro-6-deoxy-D-glucose => dTDP-4-dehydro-6-deoxy-L-mannose in the cytosol. dTDP-4-dehydro-6-deoxy-D-glucose 3,5-epimerase (EC 5.1.3.13), encoded by I3242_09415.

Thiamine Metabolism
- ATP + Thiamin => H+ + AMP + Thiamine diphosphate in the cytosol. thiamine diphosphokinase (EC 2.7.6.2), encoded by I3242_06480.

Porphyrin and chlorophyll Metabolism
- ATP + H+ + Cob(I)alamin <=> Adenosylcobalamin + Inorganic triphosphate in the cytosol. cob(I)alamin adenosyltransferase (EC 2.5.1.17), no gene assigned.

Folate Metabolism
- 2-Amino-4-hydroxy-6-hydroxymethyl-7,8-dihydropteridine diphosphate + 4-Aminobenzoate => Diphosphate + Dihydropteroate in the cytosol. dihydropteroate synthase (EC 2.5.1.15), encoded by I3242_08210.

Nucleotide Sugar Metabolism
- H+ + D-Glucose 1-phosphate + dTTP <=> Diphosphate + dTDPglucose in the cytosol. glucose-1-phosphate thymidylyl transferase (EC 2.7.7.24), encoded by I3242_09410.

Oxidative Phosphorylation
- H+ + Nicotinamide adenine dinucleotide phosphate - reduced + Oxidized thioredoxin => Nicotinamide adenine dinucleotide phosphate + Reduced thioredoxin in the cytosol. thioredoxin reductase (NADPH) (EC 1.8.1.9), encoded by (I3242_10075 and I3242_01990) or (I3242_01990 and I3242_00150).

Other
- H2O + Inorganic triphosphate => H+ + Phosphate + Diphosphate in the cytosol. Inorganic triphosphatase (Exopolyphosphatase) (EC 3.6.1.11), encoded by I3242_03095 or I3242_07915.
- H2O + CO2 <=> H+ + Bicarbonate in the cytosol. HCO3 equilibration reaction (EC 4.2.1.1), no gene assigned.

Unassigned
- ATP + H2O => ADP + H+ + Phosphate in the cytosol. Non-growth associated maintenance requirements (EC 3.6.1.15, 3.6.1.3, 3.6.1.5), no gene assigned.

Glycine, Serine Threonine Metabolism
- D-Glycerate 2-phosphate + 2 Nicotinamide adenine dinucleotide + D-Glyceraldehyde + Phosphate + Glyceraldehyde 3-phosphate => Phosphoenolpyruvate + 3 H+ + 2 Nicotinamide adenine dinucleotide - reduced + D-Glycerate + 3-Phospho-D-glyceroyl phosphate in the cytosol. Lumped reaction for: ENO, GLYALDDr, GAPD, no gene assigned.
- 4 ATP [cytosol] + L-Aspartate [cytosol] + Nicotinamide adenine dinucleotide phosphate [cytosol] + 2 Nicotinamide adenine dinucleotide [cytosol] + 2 L-Homoserine [cytosol] + O-Succinyl-L-homoserine [cytosol] + 4 H2O [cytosol] + Riboflavin [extracellular] + 2 L-Serine [cytosol] + L-Glutamate [cytosol] + D-Glycerate [cytosol] + Acetaldehyde [cytosol] + Glycine [cytosol] => 4 ADP [cytosol] + 2 4-Phospho-L-aspartate [cytosol] + 2 Phosphate [cytosol] + 7 H+ [cytosol] + Nicotinamide adenine dinucleotide phosphate - reduced [cytosol] + 2 Nicotinamide adenine dinucleotide - reduced [cytosol] + Succinate [cytosol] + 4 Ammonium [cytosol] + 2-Oxobutanoate [cytosol] + 3 Pyruvate [cytosol] + Riboflavin [cytosol] + 2-Oxoglutarate [cytosol] + 2 L-Threonine [cytosol]. Lumped reaction for: ASPK, ASAD, HSDx, HSK, Pseudo_Group_3, PSP_L, PSERT, SERD_L, GLYCK, CYSTS, THRAr, PGCD, THRS, THRAL, no gene assigned.

Glycolysis
- 2 H2O + dTTP + Nicotinamide adenine dinucleotide + Acetaldehyde => 3 H+ + Diphosphate + dTMP + Nicotinamide adenine dinucleotide - reduced + Acetate in the cytosol. Lumped reaction for: NTPP7, ALDD2x, no gene assigned.

Energy Metabolism
- 4 H+ [extracellular] + L-Glutamine [cytosol] + N2-Formyl-N1-(5-phospho-D-ribosyl)glycinamide [cytosol] => 4 H+ [cytosol] + L-Glutamate [cytosol] + 2-(Formamido)-N1-(5-phospho-D-ribosyl)acetamidine [cytosol]. Lumped reaction for: ATPS4, PRFGS, no gene assigned.

Purine Pyrimidine Biosynthesis
- 4 H+ [extracellular] + L-Glutamine [cytosol] + N2-Formyl-N1-(5-phospho-D-ribosyl)glycinamide [cytosol] => 4 H+ [cytosol] + L-Glutamate [cytosol] + 2-(Formamido)-N1-(5-phospho-D-ribosyl)acetamidine [cytosol]. Lumped reaction for: ATPS4, PRFGS, no gene assigned.
- Menaquinone 8 + 5 (S)-Dihydroorotate + 2 Orotidine 5'-phosphate + 4 ATP + 3 L-Glutamine + 6 H2O + UTP + Inorganic triphosphate + 2-(Formamido)-N1-(5-phospho-D-ribosyl)acetamidine + 5-Amino-1-(5-Phospho-D-ribosyl)imidazole-4-carboxamide + 10-Formyltetrahydrofolate + 2 L-Aspartate + GTP + 3 IMP + Carbamoyl phosphate + 2 Nicotinamide adenine dinucleotide + Formate + N1-(5-Phospho-D-ribosyl)glycinamide + Fumarate + Ubiquinone-8 => Menaquinol 8 + 5 Orotate + 12 H+ + CO2 + UMP + 4 ADP + 5 Phosphate + 3 L-Glutamate + CTP + 2 Diphosphate + 5-amino-1-(5-phospho-D-ribosyl)imidazole + 5,6,7,8-Tetrahydrofolate + 2 5-Formamido-1-(5-phospho-D-ribosyl)imidazole-4-carboxamide + 2 N-Carbamoyl-L-aspartate + GDP + N6-(1,2-Dicarboxyethyl)-AMP + 5-Phospho-beta-D-ribosylamine + 2 Nicotinamide adenine dinucleotide - reduced + N2-Formyl-N1-(5-phospho-D-ribosyl)glycinamide + GMP + Succinate + Ubiquinol-8 in the cytosol. Lumped reaction for: DHORD5, OMPDC, CTPS2, ADK2, PRAIS, AICART, DHORTS, ADSS, IMPC, ASPCT, GLUPRT, IMPD, DHORD_NAD, GART, GMPS2, DHORDfum, ORPT, DHORD2, no gene assigned.

Alanine aspartate Metabolism
- 3 ATP + 3 L-Alanine + tRNA(Ala) + N6-(1,2-Dicarboxyethyl)-AMP + 2 L-Aspartate + 2 2-Oxoglutarate + L-Glutamine + H2O + tRNA(Asn) => L-Alanyl-tRNA(Ala) + 3 AMP + 2 Diphosphate + 2 Fumarate + D-Alanine + 2 L-Glutamate + Oxaloacetate + ADP + L-Asparaginyl-tRNA(Asn) + H+ + Phosphate + Pyruvate + Ammonium in the cytosol. Lumped reaction for: ALATRS, ADSL1, ALAR, ASPTA, ASNTRAT, ALATA_L, ASPTRS(Asn), ASPT, no gene assigned.

Alanine Aspartate Metabolism
- 3 ATP + 3 L-Alanine + tRNA(Ala) + N6-(1,2-Dicarboxyethyl)-AMP + 2 L-Aspartate + 2 2-Oxoglutarate + L-Glutamine + H2O + tRNA(Asn) => L-Alanyl-tRNA(Ala) + 3 AMP + 2 Diphosphate + 2 Fumarate + D-Alanine + 2 L-Glutamate + Oxaloacetate + ADP + L-Asparaginyl-tRNA(Asn) + H+ + Phosphate + Pyruvate + Ammonium in the cytosol. Lumped reaction for: ALATRS, ADSL1, ALAR, ASPTA, ASNTRAT, ALATA_L, ASPTRS(Asn), ASPT, no gene assigned.

Aminoacyl-tRNA Biosynthesis
- 2 ATP + L-Glutamine + H2O + tRNA(Gln) => ADP + H+ + Phosphate + L-Glutaminyl-tRNA(Gln) + AMP + Diphosphate in the cytosol. Lumped reaction for: GLNTRAT, GLUTRS(Gln), no gene assigned.

Glutamate Metabolism
- 2 ATP + L-Glutamine + H2O + tRNA(Gln) => ADP + H+ + Phosphate + L-Glutaminyl-tRNA(Gln) + AMP + Diphosphate in the cytosol. Lumped reaction for: GLNTRAT, GLUTRS(Gln), no gene assigned.
- 2 L-Glutamine + D-Fructose 6-phosphate + 2 ATP + 2 H2O + Deamino-NAD+ => 2 L-Glutamate + D-Glucosamine 6-phosphate + 2 H+ + AMP + Diphosphate + Nicotinamide adenine dinucleotide + ADP + Phosphate in the cytosol. Lumped reaction for: GF6PTA, NADS2, GLNS, GLUSy, GLUDy, no gene assigned.

Arginine Proline Metabolism
- 6 ATP + tRNA(Pro) + L-Aspartate + L-Glutamine + Bicarbonate + 2-Oxoglutarate + N2-Acetyl-L-ornithine + tRNA(Arg) + Ornithine + 2 Nicotinamide adenine dinucleotide phosphate - reduced + 1-Pyrroline-5-carboxylate + Nicotinamide adenine dinucleotide - reduced => L-Proline + 3 AMP + 3 Diphosphate + L-Prolyl-tRNA(Pro) + 3 ADP + 3 Phosphate + L-Glutamate + N-Acetyl-L-glutamate 5-semialdehyde + Fumarate + L-Arginyl-tRNA(Arg) + 2 Nicotinamide adenine dinucleotide phosphate + Nicotinamide adenine dinucleotide in the cytosol. Lumped reaction for: PROTRS, ARGSS, CBPS, ACOTA, GLU5K, ARGSL, ARGTRS, OCBT, G5SD, G5SADr, P5CRx, P5CR, no gene assigned.

Arginine proline Metabolism
- 6 ATP + tRNA(Pro) + L-Aspartate + L-Glutamine + Bicarbonate + 2-Oxoglutarate + N2-Acetyl-L-ornithine + tRNA(Arg) + Ornithine + 2 Nicotinamide adenine dinucleotide phosphate - reduced + 1-Pyrroline-5-carboxylate + Nicotinamide adenine dinucleotide - reduced => L-Proline + 3 AMP + 3 Diphosphate + L-Prolyl-tRNA(Pro) + 3 ADP + 3 Phosphate + L-Glutamate + N-Acetyl-L-glutamate 5-semialdehyde + Fumarate + L-Arginyl-tRNA(Arg) + 2 Nicotinamide adenine dinucleotide phosphate + Nicotinamide adenine dinucleotide in the cytosol. Lumped reaction for: PROTRS, ARGSS, CBPS, ACOTA, GLU5K, ARGSL, ARGTRS, OCBT, G5SD, G5SADr, P5CRx, P5CR, no gene assigned.

Cell Envelope Biosynthesis
- 48 H+ + 36 Nicotinamide adenine dinucleotide phosphate - reduced + trans-Tetradec-2-enoyl-[acyl-carrier protein] + 13 Malonyl-[acyl-carrier protein] + trans-Dodec-2-enoyl-[acyl-carrier protein] + 15 ATP + 12 Nicotinamide adenine dinucleotide - reduced + 2 trans-Dec-2-enoyl-[acyl-carrier protein] + trans-Oct-2-enoyl-[acyl-carrier protein] + trans-Hexadec-2-enoyl-[acyl-carrier protein] + trans-Hex-2-enoyl-[acyl-carrier protein] + trans-3-cis-9-palmitoleoyl-[acyl-carrier protein] + trans-3-cis-5-dodecenoyl-[acyl-carrier protein] + trans-3-cis-7-myristoleoyl-[acyl-carrier protein] + Acetyl-CoA + But-2-enoyl-[acyl-carrier protein] + 2 D-Glutamate + trans-3-cis-11-vacceoyl-[acyl-carrier protein] + D-Glucosamine 6-phosphate + Isobutyryl-CoA + 5 Malonyl-CoA + 3 L-Alanine + S-Adenosyl-L-methionine + dTDP-4-dehydro-6-deoxy-L-mannose + 2 D-Alanine + UTP + UDP-N-acetyl-D-glucosamine + Ornithine + trans-octadec-2-enoyl-[acyl-carrier protein] + dTDPglucose + Acetyl-ACP + Phosphoenolpyruvate + L-Threonine + L-Serine => 36 Nicotinamide adenine dinucleotide phosphate + Myristoyl-ACP (n-C14:0ACP) + 12 H2O + 7 Coenzyme A + Decanoyl-ACP (n-C10:0ACP) + 18 CO2 + 12 acyl carrier protein + Dodecanoyl-ACP (n-C12:0ACP) + cis-hexadec-9-enoyl-[acyl-carrier protein] (n-C16:1) + 6 AMP + 7 Diphosphate + Fatty acid-ACP (Iso-C14:0ACP) + 12 Nicotinamide adenine dinucleotide + Octadecynoyl-ACP (n-C18:2ACP) + Octanoyl-ACP (n-C8:0ACP) + Hexanoyl-ACP (n-C6:0ACP) + cis-tetradec-7-enoyl-[acyl-carrier protein] (n-C14:1) + Butyryl-ACP (n-C4:0ACP) + Peptidoglycan subunit (A3_beta) + 9 ADP + 11 Phosphate + cis-dodec-5-enoyl-[acyl-carrier protein] (n-C12:1) + UMP + cis-octadec-11-enoyl-[acyl-carrier protein] (n-C18:1) + S-Adenosyl-L-homocysteine + Cyclopropane (19:0) fatty acid + dTDP-L-rhamnose + UDP + 2 Octadecanoyl-ACP (n-C18:0ACP) + dTDP-4-dehydro-6-deoxy-D-glucose + L-Glutamate in the cytosol. Lumped reaction for: EAR140y, FACOAE181, 3OAS120, EAR120y, 3OAS181, AACPS_fa1, 3OAR180, 3OAR141, FACOAE160, EAR100x, 3OAS121, FAS182ACP_BIF, EAR80y, 3HAD160, EAR60y, FACOAL161, 3HAD140, 3HAD161, EAR161y, 3OAR121, EAR140x, 3HAD121, EAR141x, 3OAR100, G1PACT, 3OAR140, EAR40y, 3HAD141, FACOAE140, 3OAR80, PPTGS_BL, UAMAGS, 3HAD181, 3HAD80, 3OAR161, EAR40x, 3OAS141, PGAMTi, KAS1, 3HAD100, UAMAS, 3OAS160, 3OAS161, 3OAS100, T2DECAI, FACOAE161, FACOAE182, EAR60x, 3HAD60, 3HAD120, PAPPT2_new, 3OAS60, UGODDS, CFAS_181, TDPDRR, ALAALAr, UAGDP, 3OAR40, EAR121y, FACOAL160, 3OAS140, 3OAR120, FACOAL181, Pseudo_Group_25, FACOAL182, 3HAD180, UAGPT2_new, EAR120x, EAR121x, EAR180y, EAR161x, 3OAR181, EAR141y, EAR180x, EAR80x, UDCPDP, 3OAS80, 3OAR60, TDPGDH, EAR160y, 3OAS180, KAS14, EAR100y, UAGCVT, EAR181x, tempname_new, FACOAL140, 3OAR160, EAR181y, GLUR, EAR160x, 3HAD40, no gene assigned.

Folate Biosynthesis
- 2 Nicotinamide adenine dinucleotide phosphate - reduced + 2-Amino-4-hydroxy-6-hydroxymethyl-7,8-dihydropteridine + 2 4-Aminobenzoate + 3 H2O + 5 ATP + L-Glutamate + Dihydroneopterin + UTP + Ammonium + Deamino-NAD+ + L-Aspartate + 5-amino-1-(5-phospho-D-ribosyl)imidazole-4-carboxylate + Folate + GTP => 7 H+ + 7,8-Dihydrofolate + 2 Nicotinamide adenine dinucleotide phosphate + 5,6,7,8-Tetrahydrofolate + Dihydropteroate + 2 ADP + 3 Phosphate + 4 Diphosphate + UMP + 3 AMP + 2 Glycolaldehyde + Nicotinamide adenine dinucleotide + (S)-2-[5-Amino-1-(5-phospho-D-ribosyl)imidazole-4-carboxamido]succinate + 2-Amino-4-hydroxy-6-hydroxymethyl-7,8-dihydropteridine diphosphate + Formate in the cytosol. Lumped reaction for: DHFR, DHPS, DHFS, DNMPPA, Pseudo_Group_33, HPPK2, DHNPA2, DHNPA, Pseudo_Group_31, FOLR2, HPPK, GTPCI, no gene assigned.

Nicotinate and nicotinamide Metabolism
- 2 Nicotinamide adenine dinucleotide phosphate - reduced + 2-Amino-4-hydroxy-6-hydroxymethyl-7,8-dihydropteridine + 2 4-Aminobenzoate + 3 H2O + 5 ATP + L-Glutamate + Dihydroneopterin + UTP + Ammonium + Deamino-NAD+ + L-Aspartate + 5-amino-1-(5-phospho-D-ribosyl)imidazole-4-carboxylate + Folate + GTP => 7 H+ + 7,8-Dihydrofolate + 2 Nicotinamide adenine dinucleotide phosphate + 5,6,7,8-Tetrahydrofolate + Dihydropteroate + 2 ADP + 3 Phosphate + 4 Diphosphate + UMP + 3 AMP + 2 Glycolaldehyde + Nicotinamide adenine dinucleotide + (S)-2-[5-Amino-1-(5-phospho-D-ribosyl)imidazole-4-carboxamido]succinate + 2-Amino-4-hydroxy-6-hydroxymethyl-7,8-dihydropteridine diphosphate + Formate in the cytosol. Lumped reaction for: DHFR, DHPS, DHFS, DNMPPA, Pseudo_Group_33, HPPK2, DHNPA2, DHNPA, Pseudo_Group_31, FOLR2, HPPK, GTPCI, no gene assigned.

Nucleotide Salvage Pathway
- 2 Nicotinamide adenine dinucleotide phosphate - reduced + 2-Amino-4-hydroxy-6-hydroxymethyl-7,8-dihydropteridine + 2 4-Aminobenzoate + 3 H2O + 5 ATP + L-Glutamate + Dihydroneopterin + UTP + Ammonium + Deamino-NAD+ + L-Aspartate + 5-amino-1-(5-phospho-D-ribosyl)imidazole-4-carboxylate + Folate + GTP => 7 H+ + 7,8-Dihydrofolate + 2 Nicotinamide adenine dinucleotide phosphate + 5,6,7,8-Tetrahydrofolate + Dihydropteroate + 2 ADP + 3 Phosphate + 4 Diphosphate + UMP + 3 AMP + 2 Glycolaldehyde + Nicotinamide adenine dinucleotide + (S)-2-[5-Amino-1-(5-phospho-D-ribosyl)imidazole-4-carboxamido]succinate + 2-Amino-4-hydroxy-6-hydroxymethyl-7,8-dihydropteridine diphosphate + Formate in the cytosol. Lumped reaction for: DHFR, DHPS, DHFS, DNMPPA, Pseudo_Group_33, HPPK2, DHNPA2, DHNPA, Pseudo_Group_31, FOLR2, HPPK, GTPCI, no gene assigned.
- 3 ATP + GMP + 10 H2O + Adenosine + dCTP + 5 5-Phospho-alpha-D-ribose 1-diphosphate + Guanine + Uracil + AMP + CTP + 3 Reduced thioredoxin + GTP + UDP + 5,10-Methylenetetrahydrofolate => 3 ADP + GDP + 3 D-Ribose + 2 Ammonium + 7 Diphosphate + Inosine + 6 Phosphate + Cytidine + Uridine + 3 Oxidized thioredoxin + dGTP + dADP + Guanosine + dUDP + dTDP + 7,8-Dihydrofolate in the cytosol. Lumped reaction for: GK1, ADNUC, DCTPD, GUAPRT, ADA, NTD4, Pseudo_Group_38, ADK1, NTD7, XPPT, XTSNH, INSH, NTD2, ADPT, NTPP4, NTD10, RNTR2, RNDR1, NTD9, NTD11, RNDR4, Pseudo_Group_37, HXPRT, no gene assigned.

Galactose Metabolism
- 2 H+ + alpha-D-Galactose 1-phosphate + 2 UTP + D-Glucose 1-phosphate <=> 2 Diphosphate + UDPgalactose + UDPglucose in the cytosol. Lumped reaction for: GALT, GALU, no gene assigned.

Aminosugars Metabolism
- 2 L-Glutamine + D-Fructose 6-phosphate + 2 ATP + 2 H2O + Deamino-NAD+ => 2 L-Glutamate + D-Glucosamine 6-phosphate + 2 H+ + AMP + Diphosphate + Nicotinamide adenine dinucleotide + ADP + Phosphate in the cytosol. Lumped reaction for: GF6PTA, NADS2, GLNS, GLUSy, GLUDy, no gene assigned.

Nicotinate nicotinamide Metabolism
- 2 L-Glutamine + D-Fructose 6-phosphate + 2 ATP + 2 H2O + Deamino-NAD+ => 2 L-Glutamate + D-Glucosamine 6-phosphate + 2 H+ + AMP + Diphosphate + Nicotinamide adenine dinucleotide + ADP + Phosphate in the cytosol. Lumped reaction for: GF6PTA, NADS2, GLNS, GLUSy, GLUDy, no gene assigned.

Glycerolipid Metabolism
- 16 Glycerol 3-phosphate + 0.4001 Myristoyl-ACP (n-C14:0ACP) + 1.4934 Palmitoyl-ACP (n-C16:0ACP) + 0.0488 cis-hexadec-9-enoyl-[acyl-carrier protein] (n-C16:1) + 0.6414 Octadecanoyl-ACP (n-C18:0ACP) + 1.9936 cis-octadec-11-enoyl-[acyl-carrier protein] (n-C18:1) + 0.0183 Octadecynoyl-ACP (n-C18:2ACP) + 0.0091 Fatty acid-ACP (Iso-C14:0ACP) + 0.0311 Cyclopropane (19:0) fatty acid + 17 UDPglucose + 18 UDPgalactose + D-Glyceraldehyde + 2 H2O + 2 phosphatidylglycerol (BIF-specific) + CTP => acyl carrier protein + 36 H+ + Dihydroxyacetone phosphate + Lipoteichoic acid (Bifido-specific) + 2 Glycerol + CMP + UDP + Phosphate + Compound 17 (BIF-specific glycophospholipid) + Diphosphate + cardiolipin (BIF-specific) in the cytosol. Lumped reaction for: G3POA_BIF, G3PD1, AGPATr_BIF, LPAS_BIF, ALCD19, CDGPT_BIF, UGALT_BIF, PGPPH_BIF, CPD15S_BIF, CPD15L_BIF, PHCYT_BIF, CLPNS2_BIF, no gene assigned.

Glycerophospholipid Metabolism
- 16 Glycerol 3-phosphate + 0.4001 Myristoyl-ACP (n-C14:0ACP) + 1.4934 Palmitoyl-ACP (n-C16:0ACP) + 0.0488 cis-hexadec-9-enoyl-[acyl-carrier protein] (n-C16:1) + 0.6414 Octadecanoyl-ACP (n-C18:0ACP) + 1.9936 cis-octadec-11-enoyl-[acyl-carrier protein] (n-C18:1) + 0.0183 Octadecynoyl-ACP (n-C18:2ACP) + 0.0091 Fatty acid-ACP (Iso-C14:0ACP) + 0.0311 Cyclopropane (19:0) fatty acid + 17 UDPglucose + 18 UDPgalactose + D-Glyceraldehyde + 2 H2O + 2 phosphatidylglycerol (BIF-specific) + CTP => acyl carrier protein + 36 H+ + Dihydroxyacetone phosphate + Lipoteichoic acid (Bifido-specific) + 2 Glycerol + CMP + UDP + Phosphate + Compound 17 (BIF-specific glycophospholipid) + Diphosphate + cardiolipin (BIF-specific) in the cytosol. Lumped reaction for: G3POA_BIF, G3PD1, AGPATr_BIF, LPAS_BIF, ALCD19, CDGPT_BIF, UGALT_BIF, PGPPH_BIF, CPD15S_BIF, CPD15L_BIF, PHCYT_BIF, CLPNS2_BIF, no gene assigned.

Glycine, serine threonine Metabolism
- 4 ATP [cytosol] + L-Aspartate [cytosol] + Nicotinamide adenine dinucleotide phosphate [cytosol] + 2 Nicotinamide adenine dinucleotide [cytosol] + 2 L-Homoserine [cytosol] + O-Succinyl-L-homoserine [cytosol] + 4 H2O [cytosol] + Riboflavin [extracellular] + 2 L-Serine [cytosol] + L-Glutamate [cytosol] + D-Glycerate [cytosol] + Acetaldehyde [cytosol] + Glycine [cytosol] => 4 ADP [cytosol] + 2 4-Phospho-L-aspartate [cytosol] + 2 Phosphate [cytosol] + 7 H+ [cytosol] + Nicotinamide adenine dinucleotide phosphate - reduced [cytosol] + 2 Nicotinamide adenine dinucleotide - reduced [cytosol] + Succinate [cytosol] + 4 Ammonium [cytosol] + 2-Oxobutanoate [cytosol] + 3 Pyruvate [cytosol] + Riboflavin [cytosol] + 2-Oxoglutarate [cytosol] + 2 L-Threonine [cytosol]. Lumped reaction for: ASPK, ASAD, HSDx, HSK, Pseudo_Group_3, PSP_L, PSERT, SERD_L, GLYCK, CYSTS, THRAr, PGCD, THRS, THRAL, no gene assigned.

Histidine Metabolism
- Pyruvate + L-Aspartate 4-semialdehyde + 2 H2O + L-Glutamine + S-Adenosyl-L-homocysteine + meso-2,6-Diaminoheptanedioate + 2 ATP + tRNA(His) + 2 Nicotinamide adenine dinucleotide + 5-Phospho-alpha-D-ribose 1-diphosphate => 5 H+ + 2,3-Dihydrodipicolinate + Phosphate + 5-Amino-1-(5-Phospho-D-ribosyl)imidazole-4-carboxamide + Adenine + S-Ribosyl-L-homocysteine + 3 Diphosphate + L-Lysine + CO2 + AMP + L-Histidyl-tRNA(His) + 2 Nicotinamide adenine dinucleotide - reduced + 2-Oxoglutarate in the cytosol. Lumped reaction for: PRMICI, Pseudo_Group_8, IG3PS, PRAMPC, Pseudo_Group_7, IGPDH, HISTRS, HISTD, ATPPRT, HSTPT, no gene assigned.

Threonine Lysine Metabolism
- Pyruvate + L-Aspartate 4-semialdehyde + 2 H2O + L-Glutamine + S-Adenosyl-L-homocysteine + meso-2,6-Diaminoheptanedioate + 2 ATP + tRNA(His) + 2 Nicotinamide adenine dinucleotide + 5-Phospho-alpha-D-ribose 1-diphosphate => 5 H+ + 2,3-Dihydrodipicolinate + Phosphate + 5-Amino-1-(5-Phospho-D-ribosyl)imidazole-4-carboxamide + Adenine + S-Ribosyl-L-homocysteine + 3 Diphosphate + L-Lysine + CO2 + AMP + L-Histidyl-tRNA(His) + 2 Nicotinamide adenine dinucleotide - reduced + 2-Oxoglutarate in the cytosol. Lumped reaction for: PRMICI, Pseudo_Group_8, IG3PS, PRAMPC, Pseudo_Group_7, IGPDH, HISTRS, HISTD, ATPPRT, HSTPT, no gene assigned.
- 2 H2O + 2 N-Succinyl-LL-2,6-diaminoheptanedioate + 2,3,4,5-Tetrahydrodipicolinate + Succinyl-CoA + 2-Oxoglutarate => meso-2,6-Diaminoheptanedioate + Succinate + Coenzyme A + 2 N-Succinyl-2-L-amino-6-oxoheptanedioate + L-Glutamate in the cytosol. Lumped reaction for: DAPE, SDPDS, THDPS, SDPTA, no gene assigned.

Membrane Lipid Metabolism
- 2 acyl carrier protein + Malonyl-CoA + H+ + 2 Acetyl-CoA => 3 Coenzyme A + CO2 + Acetoacetyl-ACP + Acetyl-ACP in the cytosol. Lumped reaction for: MCOATA, KAS15, ACOATA, no gene assigned.

Nicotinate and Nicotinamide Metabolism
- 2 ATP + Dihydroxyacetone phosphate + H2O + 2 5-Phospho-alpha-D-ribose 1-diphosphate + 3 Nicotinamide adenine dinucleotide + L-Aspartate + Fumarate + Nicotinamide adenine dinucleotide phosphate - reduced + Nicotinamide => 2 Nicotinate D-ribonucleotide + 3 Diphosphate + Deamino-NAD+ + Phosphate + CO2 + AMP + Succinate + 2 Nicotinamide adenine dinucleotide phosphate + Nicotinamide adenine dinucleotide - reduced + ADP + 2 Ammonium in the cytosol. Lumped reaction for: NNAT, QULNS, NNDPR, NAPRT, NADDP, ASPO5, NADTRHD, NADK, NNAM, NMNDA, no gene assigned.

One Carbon Pool by Folate
- H2O + 3 H+ + ATP + 5,6,7,8-Tetrahydrofolate + Formate + 3 5,10-Methylenetetrahydrofolate + Nicotinamide adenine dinucleotide - reduced => 2 10-Formyltetrahydrofolate + ADP + Phosphate + 2 5-Methyltetrahydrofolate + Nicotinamide adenine dinucleotide in the cytosol. Lumped reaction for: MTHFC, FTHFL, MTHFD, MTHFR3, MTHFR2, no gene assigned.

Pantothenate and CoA biosynthesis
- 3 ATP + Nicotinamide adenine dinucleotide - reduced + Pantethine => 2 ADP + Coenzyme A + Diphosphate + Nicotinamide adenine dinucleotide + Pantetheine in the cytosol. Lumped reaction for: DPCOAK, PTPAT, PTTR, PTTK, no gene assigned.

Pentose Phosphate Pathway
- 2 alpha-D-Ribose 5-phosphate + D-Xylulose 5-phosphate + 2 ATP + 2 Nicotinamide adenine dinucleotide phosphate + D-Glucose 6-phosphate + H2O + D-Ribose => Glyceraldehyde 3-phosphate + 2 D-Fructose 6-phosphate + 4 H+ + AMP + 5-Phospho-alpha-D-ribose 1-diphosphate + 2 Nicotinamide adenine dinucleotide phosphate - reduced + D-Ribulose 5-phosphate + CO2 + ADP in the cytosol. Lumped reaction for: TKT1, TALA, PRPPS, G6PDH2, PGL, RPE, TKT2, GND, RBI, RBK, no gene assigned.

Pentose phosphate pathway
- 2 alpha-D-Ribose 5-phosphate + D-Xylulose 5-phosphate + 2 ATP + 2 Nicotinamide adenine dinucleotide phosphate + D-Glucose 6-phosphate + H2O + D-Ribose => Glyceraldehyde 3-phosphate + 2 D-Fructose 6-phosphate + 4 H+ + AMP + 5-Phospho-alpha-D-ribose 1-diphosphate + 2 Nicotinamide adenine dinucleotide phosphate - reduced + D-Ribulose 5-phosphate + CO2 + ADP in the cytosol. Lumped reaction for: TKT1, TALA, PRPPS, G6PDH2, PGL, RPE, TKT2, GND, RBI, RBK, no gene assigned.

Pentose phosphate pathwa
- 2 alpha-D-Ribose 5-phosphate + D-Xylulose 5-phosphate + 2 ATP + 2 Nicotinamide adenine dinucleotide phosphate + D-Glucose 6-phosphate + H2O + D-Ribose => Glyceraldehyde 3-phosphate + 2 D-Fructose 6-phosphate + 4 H+ + AMP + 5-Phospho-alpha-D-ribose 1-diphosphate + 2 Nicotinamide adenine dinucleotide phosphate - reduced + D-Ribulose 5-phosphate + CO2 + ADP in the cytosol. Lumped reaction for: TKT1, TALA, PRPPS, G6PDH2, PGL, RPE, TKT2, GND, RBI, RBK, no gene assigned.

Phosphoketolase Pathway
- 2 alpha-D-Ribose 5-phosphate + D-Xylulose 5-phosphate + 2 ATP + 2 Nicotinamide adenine dinucleotide phosphate + D-Glucose 6-phosphate + H2O + D-Ribose => Glyceraldehyde 3-phosphate + 2 D-Fructose 6-phosphate + 4 H+ + AMP + 5-Phospho-alpha-D-ribose 1-diphosphate + 2 Nicotinamide adenine dinucleotide phosphate - reduced + D-Ribulose 5-phosphate + CO2 + ADP in the cytosol. Lumped reaction for: TKT1, TALA, PRPPS, G6PDH2, PGL, RPE, TKT2, GND, RBI, RBK, no gene assigned.

Phenylalanine, tyrosine tryptophan biosynthesis
- 3-Dehydroquinate + Ammonium + chorismate => 2 H2O + 3-Dehydroshikimate + H+ + Pyruvate + Anthranilate in the cytosol. Lumped reaction for: DHQD, ANS2, no gene assigned.

Phosphoketolase pathway
- 2 Phosphate + D-Xylulose 5-phosphate + D-Fructose 6-phosphate => 2 H2O + Glyceraldehyde 3-phosphate + 2 Acetyl phosphate + D-Erythrose 4-phosphate in the cytosol. Lumped reaction for: PK, F6PPK, no gene assigned.

Urea cycle Metabolism of amino groups
- 2-Oxoglutarate + L-Isoleucine + N2-Acetyl-L-ornithine + Phosphate + Nicotinamide adenine dinucleotide phosphate + N-Acetyl-L-glutamate 5-semialdehyde + ATP => (S)-3-Methyl-2-oxopentanoate + Ornithine + H+ + Nicotinamide adenine dinucleotide phosphate - reduced + 2 N-Acetyl-L-glutamyl 5-phosphate + ADP in the cytosol. Lumped reaction for: Pseudo_Group_14, AGPR, ACGK, no gene assigned.

Proline, Arginine Metabolism
- 2-Oxoglutarate + L-Isoleucine + N2-Acetyl-L-ornithine + Phosphate + Nicotinamide adenine dinucleotide phosphate + N-Acetyl-L-glutamate 5-semialdehyde + ATP => (S)-3-Methyl-2-oxopentanoate + Ornithine + H+ + Nicotinamide adenine dinucleotide phosphate - reduced + 2 N-Acetyl-L-glutamyl 5-phosphate + ADP in the cytosol. Lumped reaction for: Pseudo_Group_14, AGPR, ACGK, no gene assigned.

Pyrimidine Metabolism
- 2 Reduced thioredoxin [cytosol] + 2 H2O [cytosol] + Cytidine [cytosol] + 3 ATP [cytosol] + dUMP [cytosol] + H+ [cytosol] + CTP [cytosol] + H+ [extracellular] + Sodium [cytosol] + 2 Phosphoenolpyruvate [cytosol] + UMP [cytosol] + dTDP [cytosol] + Uridine [cytosol] => 2 Oxidized thioredoxin [cytosol] + dUTP [cytosol] + 2 D-Ribose [cytosol] + 3 ADP [cytosol] + dUDP [cytosol] + Ammonium [cytosol] + Phosphate [cytosol] + Sodium [extracellular] + 2 Pyruvate [cytosol] + dCTP [cytosol] + dTTP [cytosol] + 2 Uracil [cytosol]. Lumped reaction for: RNTR4, CYTDH, URIDK2r, CTPS1, Pseudo_Group_40, RNTR3, URIDK1r, DCTPD2, DTPPT, URIH, CSND, no gene assigned.

Terpenoid Biosynthesis
- 9 Isopentenyl diphosphate [cytosol] + 3 H+ [cytosol] + 3 Nicotinamide adenine dinucleotide - reduced [cytosol] + 1-hydroxy-2-methyl-2-(E)-butenyl 4-diphosphate [cytosol] + Nicotinamide adenine dinucleotide phosphate - reduced [cytosol] + CTP [cytosol] + Cu2+ [extracellular] + 2 ATP [cytosol] + Pyruvate [cytosol] + Glyceraldehyde 3-phosphate [cytosol] => 11 Diphosphate [cytosol] + 2 H2O [cytosol] + 3 Nicotinamide adenine dinucleotide [cytosol] + Nicotinamide adenine dinucleotide phosphate [cytosol] + 2 ADP [cytosol] + Phosphate [cytosol] + Cu2+ [cytosol] + CMP [cytosol] + CO2 [cytosol] + Undecaprenyl diphosphate [cytosol]. Lumped reaction for: Pseudo_Group_30, DXPRIi, Pseudo_Group_29, MECDPS, DXPS, UDCPDPS, GRTT, CDPMEK, no gene assigned.

tRNA Charging
- 6 ATP + L-Serine + tRNA(Ser) + Glycine + tRNA(Gly) + L-Methionine + tRNA(Met) + L-Glutamate + tRNA (Glu) + L-Threonine + tRNA(Thr) + L-Aspartate + tRNA(Asp) => 6 AMP + 6 Diphosphate + L-Seryl-tRNA(Ser) + Glycyl-tRNA(Gly) + L-Methionyl-tRNA (Met) + L-Glutamyl-tRNA(Glu) + L-Threonyl-tRNA(Thr) + L-Aspartyl-tRNA(Asp) in the cytosol. Lumped reaction for: SERTRS, GLYTRS, METTRS, GLUTRS, THRTRS, ASPTRS, no gene assigned.

Tyrosine, Tryptophan, Phenylalanine Metabolism
- 2 ATP + Shikimate + 5-O-(1-Carboxyvinyl)-3-phosphoshikimate + chorismate + 2 L-Serine + L-Glutamine + C'-(3-Indolyl)-glycerol 3-phosphate + 2 2-Oxoglutarate + 2 L-Tyrosine + 1-(2-Carboxyphenylamino)-1-deoxy-D-ribulose 5-phosphate + tRNA(Tyr) + L-Phenylalanine + Phosphoenolpyruvate + D-Erythrose 4-phosphate + 5-Phospho-alpha-D-ribose 1-diphosphate => ADP + Shikimate 5-phosphate + 3 Phosphate + 3 H2O + 2 L-Tryptophan + 3 L-Glutamate + Pyruvate + 2 Glyceraldehyde 3-phosphate + 3-Dehydroquinate + 3-(4-Hydroxyphenyl)pyruvate + 2 CO2 + AMP + 2 Diphosphate + L-Tyrosyl-tRNA(Tyr) + 2 Phenylpyruvate + N-(5-Phospho-D-ribosyl)anthranilate in the cytosol. Lumped reaction for: SHKK, CHORS, TRPS2, ANS, TRPS3, DHQS, TRPS1, CHORM, TYRTA, IGPS, TYRTRS, PHETA1, DDPA, PPNDH, ANPRT, no gene assigned.

Vitamine B6 Metabolism
- L-Leucine [extracellular] + 2 ATP [cytosol] + 4-Aminobenzoate [extracellular] + H+ [extracellular] + L-Glutamine [cytosol] + Glyceraldehyde 3-phosphate [cytosol] + alpha-D-Ribose 5-phosphate [cytosol] => H2O [cytosol] + Pyridoxal 5'-phosphate [cytosol] + 3 Phosphate [cytosol] + 2 ADP [cytosol] + 4 H+ [cytosol] + L-Leucine [cytosol] + 4-Aminobenzoate [cytosol] + L-Glutamate [cytosol]. Lumped reaction for: Pseudo_Group_28, PYDXK, PLPS, no gene assigned.